One subsystem of SRR9206441.asm1 (Gibbons-Lab/2021_microbiome_course_data), a genome-scale metabolic model of an organism or community that the file does not name: 4 reactions and 7 genes.
The model file names no subsystems; reactions are grouped by the subsystem or pathway that their identifiers have in BiGG, VMH, KEGG or MetaCyc, so a group may be only a fragment of its pathway.

- Fumarate + Menaquinol 6 => Menaquinone 6 + Succinate in the cytosol. FRD5 (EC 1.3.99.1), no gene assigned.
- 2-Oxoglutarate + CoA + Oxidized ferredoxin => H+ + CO2 + Reduced ferredoxin + Succinyl-CoA in the cytosol. 2-oxoglutarate synthase (rev) (EC 1.2.7.3), encoded by k141_1998_3 and k141_564_3.
- ATP + Bicarbonate + Pyruvate => ADP + H+ + Oxaloacetate + Phosphate in the cytosol. Pyruvate carboxylase (EC 6.4.1.1), encoded by k141_1140_1 or k141_2012_4 or (k141_1140_1 and k141_2012_4).
- Dihydrolipoamide + NAD+ => H+ + Lipoamide + NADH in the cytosol. Pyruvate dehydrogenase (dihydrolipoamide dehydrogenase) reversible (EC 1.8.1.4), encoded by k141_1037_5 or k141_43_5 or k141_654_2.

Subsystem: TCA cycle